Thiamine metabolism in Saccharomyces cerevisiae S288C
Subsystem of Model Exported from COBRA Toolbox (hongzhonglu/yeast_GEM_multi_omics_analysis), a genome-scale metabolic model of Saccharomyces cerevisiae S288C. It holds 11 reactions and 6 genes.

1. 4-amino-5-hydroxymethyl-2-methylpyrimidine synthetase
   5'-phosphoribosyl-5-aminoimidazole -> 4-amino-5-hydroxymethyl-2-methylpyrimidine + glycolaldehyde + H+ + phosphate  (cytoplasm)
   Genes: THI5
   Note: model.S(601,2491) curated (PR #222)

2. hydroxymethylpyrimidine kinase (ATP)
   4-amino-5-hydroxymethyl-2-methylpyrimidine + ATP -> 4-amino-2-methyl-5-phosphomethylpyrimidine + ADP + H+  (cytoplasm)
   Genes: THI20 or THI21 or THI22

3. phosphomethylpyrimidine kinase
   4-amino-2-methyl-5-phosphomethylpyrimidine + ATP -> 4-amino-2-methyl-5-diphosphomethylpyrimidine + ADP  (cytoplasm)
   Genes: THI20 or THI21 or THI22

4. thiamine-phosphate diphosphorylase
   4-amino-2-methyl-5-diphosphomethylpyrimidine + 4-methyl-5-(2-phosphonooxyethyl)thiazole + H+ -> diphosphate + TMP  (cytoplasm)
   Genes: THI6

5. thiamine-phosphate kinase
   ATP + TMP -> ADP + TDP  (cytoplasm)

6. thiamine phosphate synthase
   4-amino-2-methyl-5-diphosphomethylpyrimidine + 2 H+ + 2-(2-carboxy-4-methylthiazol-5-yl)ethyl phosphate <-> CO2 + diphosphate + TMP  (cytoplasm)
   Genes: THI6
   Note: New rxns from databases curation (PR #304)

7. thiaminase
   H2O + thiamine -> 4-amino-5-hydroxymethyl-2-methylpyrimidine + 5-(2-hydroxyethyl)-4-methylthiazole + H+  (cytoplasm)

8. hydroxyethylthiazole kinase
   5-(2-hydroxyethyl)-4-methylthiazole + ATP -> 4-methyl-5-(2-phosphonooxyethyl)thiazole + ADP + H+  (cytoplasm)
   Genes: THI6

9. thiazole phosphate synthesis (ribose 5-phosphate)
   H+ + L-cysteine + L-glycine + O-acetyl-L-homoserine + ribose-5-phosphate -> 4-methyl-5-(2-phosphonooxyethyl)thiazole + acetate + ammonium + CO2 + gamma-aminobutyrate + 3 H2O + pyruvate  (cytoplasm)

10. thiazole phosphate synthesis (xylulose 5-phosphate)
   D-xylulose 5-phosphate + H+ + L-cysteine + L-glycine + O-acetyl-L-homoserine -> 4-methyl-5-(2-phosphonooxyethyl)thiazole + acetate + ammonium + CO2 + gamma-aminobutyrate + 3 H2O + pyruvate  (cytoplasm)

11. L-cysteine:sulfur-acceptor sulfurtransferase
   (sulfur carrier)-H + L-cysteine <-> L-alanine + (sulfur carrier)-SH  (cytoplasm)
   Genes: NFS1
   Note: added after new annotation (PR #142)